temp_beforeGIMME (diCenzo-Lab/011_2023_Soybean_FBA): bja00740
Organism: an organism or community that the file does not name
9 reactions and 6 genes.
The model file names no subsystems; reactions are grouped by the subsystem or pathway that their identifiers have in BiGG, VMH, KEGG or MetaCyc, so a group may be only a fragment of its pathway.

- Bacteroid_ru5p__D -> Bacteroid_db4p + Bacteroid_for + Bacteroid_h in the cytosol. Bacteroid_DB4PS, encoded by Bacteroid_blr2615.
- Bacteroid_4r5au + Bacteroid_db4p -> Bacteroid_dmlz + 2 Bacteroid_h2o + Bacteroid_pi in the cytosol. Bacteroid_RBFSa, encoded by Bacteroid_bll5029 or Bacteroid_bll7452.
- 2 Bacteroid_dmlz -> Bacteroid_4r5au + Bacteroid_ribflv in the cytosol. Bacteroid_RBFSb, encoded by Bacteroid_bll5030.
- Bacteroid_atp + Bacteroid_ribflv -> Bacteroid_adp + Bacteroid_fmn + Bacteroid_h in the cytosol. Bacteroid_RBFK, encoded by Bacteroid_blr7480.
- Bacteroid_atp + Bacteroid_fmn + Bacteroid_h -> Bacteroid_fad + Bacteroid_ppi in the cytosol. Bacteroid_FMNAT, encoded by Bacteroid_blr7480.
- Bacteroid_5apru + Bacteroid_h + Bacteroid_nadph -> Bacteroid_5aprbu + Bacteroid_nadp in the cytosol. Bacteroid_APRAUR, encoded by Bacteroid_bll5031.
- Bacteroid_5aprbu + Bacteroid_h2o -> Bacteroid_4r5au + Bacteroid_pi in the cytosol. Bacteroid_PMDPHT, no gene assigned.
- Bacteroid_25drapp + Bacteroid_h2o + Bacteroid_h -> Bacteroid_5apru + Bacteroid_nh3 in the cytosol. Bacteroid_DHPPDA, encoded by Bacteroid_bll5031.
- Bacteroid_gtp + 3 Bacteroid_h2o -> Bacteroid_25drapp + Bacteroid_for + 2 Bacteroid_h + Bacteroid_ppi in the cytosol. Bacteroid_GTPCII2, encoded by Bacteroid_blr2615.

Genes: Bacteroid_bll5031, Bacteroid_blr2615, Bacteroid_blr7480, Bacteroid_bll5029, Bacteroid_bll7452, Bacteroid_bll5030